Organism: Bos taurus
Category: Metabolic
Propagated by homology from PW042704

Summary
A triglyceride (TG, triacylglycerol, TAG, or triacylglyceride) is an ester derived from glycerol and three fatty acids. Triglycerides are the main constituents of body fat in humans and other animals, as well as vegetable fat. They are also present in the blood to enable the bidirectional transference of adipose fat and blood glucose from the liver, and are a major component of human skin oils (Wikipedia). De novo biosynthesis of triglycerides is also known as the phosphatidic acid pathway, and it is mainly associated with the liver and adipose tissue. All membrane-localized enzymes are coloured dark green in the image. First, dihydroxyacetone phosphate (or glycerone phosphate) from glycolysis is used by the cytosolic enzyme glycerol-3-phosphate dehydrogenase [NAD(+)] to synthesize sn-glycerol 3-phosphate. Second, the mitochondrial outer membrane enzyme glycerol-3-phosphate acyltransferase esterifies an acyl-group to the sn-1 position of sn-glycerol 3-phosphate to form 1-acyl-sn-glycerol 3-phosphate (lysophosphatidic acid or LPA). The next three steps are localized to the endoplasmic reticulum membrane. The enzyme 1-acyl-sn-glycerol-3-phosphate acyltransferase converts LPA into phosphatidic acid (1,2-diacyl-sn-glycerol 3-phosphate) by esterifying an acyl-group to the sn-2 position of the glycerol backbone. Next, magnesium-dependent phosphatidate phosphatase catalyzes the conversion of phosphatidic acid into diacylglycerol. Last, the enzyme diacylglycerol O-acyltransferase synthesizes triacylglycerol from diacylglycerol and a fatty acyl-CoA.

Reactions
1. NADH + Dihydroxyacetone phosphate + Hydrogen Ion => NAD + Glycerol 3-phosphate; catalysed by Glycerol-3-phosphate dehydrogenase [NAD(+)], cytoplasmic (GPD1)
2. Isodocosanoyl-CoA + Glycerol 3-phosphate => Coenzyme A + LPA(i-22:0/0:0); catalysed by Dihydroxyacetone phosphate acyltransferase (GNPAT)
3. Transport: LPA(i-22:0/0:0) [Mitochondrial Outer Membrane] => LPA(i-22:0/0:0) [Endoplasmic Reticulum Membrane]
4. Stearoyl-CoA + LPA(i-22:0/0:0) => Coenzyme A + PA(i-22:0/18:0); catalysed by 1-acyl-sn-glycerol-3-phosphate acyltransferase alpha (AGPAT1)
5. Water + PA(i-22:0/18:0) => DG(i-22:0/18:0/0:0) + Phosphate; catalysed by Lipin 1 (LPIN1)
6. DG(i-22:0/18:0/0:0) + Isododecanoyl-CoA => Coenzyme A + TG(i-22:0/18:0/i-12:0); catalysed by Diacylglycerol O-acyltransferase 1 (DGAT1)

Linked pathways
Glycolysis via Dihydroxyacetone phosphate

Proteins
Glycerol-3-phosphate dehydrogenase [NAD(+)], cytoplasmic (GPD1, Q5EA88); Dihydroxyacetone phosphate acyltransferase (GNPAT, A4IF87); Lipin 1 (LPIN1, E1BPE8); Diacylglycerol O-acyltransferase 1 (DGAT1, Q8MK44); 1-acyl-sn-glycerol-3-phosphate acyltransferase alpha (AGPAT1, Q95JH2)

Metabolites
Coenzyme A; DG(i-22:0/18:0/0:0); Dihydroxyacetone phosphate; Glycerol 3-phosphate; Hydrogen Ion; Isodocosanoyl-CoA; Isododecanoyl-CoA; LPA(i-22:0/0:0); NAD; NADH; PA(i-22:0/18:0); Phosphate; Stearoyl-CoA; TG(i-22:0/18:0/i-12:0); Water

References
PMID 8944226

Pathway: De Novo Triacylglycerol Biosynthesis TG(i-22:0/18:0/i-12:0) (SMP0111583, PW112626)